Pathway: Degradation of aromatic compounds - Brevundimonas sp. 'scallop'
KEGG pathway bres01220
Organism: Brevundimonas sp. 'scallop' (Prokaryotes > Bacteria > Alphaproteobacteria > Brevundimonas)
Genes are placed on KEGG's reference pathway by orthology. The organism may not use every step.
Class: Pathway map

Reactions:
  2-Hydroxy-2,4-pentadienoate => 4-Hydroxy-2-oxopentanoate. 2-Hydroxy-2,4-pentadienoate + H2O <=> 4-Hydroxy-2-oxopentanoate (R02601, EC 4.2.1.80). Catalysed by 2-keto-4-pentenoate hydratase: E4341_07385.
  trans-Cinnamate => cis-3-(3-Carboxyethenyl)-3,5-cyclohexadiene-1,2-diol. trans-Cinnamate + Oxygen + NADH + H+ <=> cis-3-(3-Carboxyethenyl)-3,5-cyclohexadiene-1,2-diol + NAD+ (R06783, EC 1.14.12.19). Catalysed by 3-phenylpropionate/trans-cinnamate dioxygenase ferredoxin reductase component: E4341_04375.
  Phenol => 4-Hydroxybenzoate. 4-Hydroxybenzoate <=> Phenol + CO2 (R01238, EC 4.1.1.61). Catalysed by flavin prenyltransferase: E4341_06120.
  Phenylpropanoate => cis-3-(Carboxy-ethyl)-3,5-cyclo-hexadiene-1,2-diol. Phenylpropanoate + Oxygen + NADH + H+ <=> cis-3-(Carboxy-ethyl)-3,5-cyclo-hexadiene-1,2-diol + NAD+ (R06782, EC 1.14.12.19). Catalysed by 3-phenylpropionate/trans-cinnamate dioxygenase ferredoxin reductase component: E4341_04375.
  1-Hydroxymethylnaphthalene => 1-Naphthaldehyde. 1-Hydroxymethylnaphthalene + NAD+ <=> 1-Naphthaldehyde + NADH + H+ (R06917, EC 1.1.1.1). Catalysed by S-(hydroxymethyl)glutathione dehydrogenase / alcohol dehydrogenase: E4341_13795, E4341_14055.
  (2-Naphthyl)methanol => 2-Naphthaldehyde. (2-Naphthyl)methanol + NAD+ <=> 2-Naphthaldehyde + NADH + H+ (R06927, EC 1.1.1.1). Catalysed by S-(hydroxymethyl)glutathione dehydrogenase / alcohol dehydrogenase: E4341_13795, E4341_14055.
